Threonine and Lysine Metabolism in an organism or community that the file does not name
Subsystem of lane122s000600_bin.5.s (franciscozorrilla/soil_auxo), a genome-scale metabolic model of an organism or community that the file does not name. It holds 10 reactions and 9 genes.
The model file names no subsystems; reactions are grouped by the subsystem or pathway that their identifiers have in BiGG, VMH, KEGG or MetaCyc, so a group may be only a fragment of its pathway.

1. Aspartate-semialdehyde dehydrogenase (ASAD), EC 1.2.1.11
   L-Aspartate 4-semialdehyde + NADP+ + Phosphate ⇌ 4-Phospho-L-aspartate + H+ + NADPH  (cytosol)
   Genes: NODE_954_length_1504_cov_2_072179_1

2. Aspartate kinase (ASPK), EC 2.7.2.4
   L-Aspartate + ATP ⇌ 4-Phospho-L-aspartate + ADP  (cytosol)
   Genes: NODE_178_length_2717_cov_0_858333_2 or NODE_997_length_1426_cov_1_192735_1

3. L-allo-threonine dehydrogenase (ATHRDHr), EC 1.1.1.381
   L-Allo-threonine + NADP+ ⇌ L-2-Amino-3-oxobutanoate + H+ + NADPH  (cytosol)
   Genes: NODE_183_length_2704_cov_1_361249_2 or NODE_99_length_3272_cov_1_381221_2

4. Diaminopimelate epimerase (DAPE), EC 5.1.1.7
   LL-2,6-Diaminoheptanedioate ⇌ Meso-2,6-Diaminoheptanedioate  (cytosol)

5. Diaminopimelate decarboxylase (DAPDC), EC 4.1.1.20
   Meso-2,6-Diaminoheptanedioate + H+ → CO2 + L-Lysine  (cytosol)
   Genes: NODE_215_length_2593_cov_1_870827_3

6. Dihydrodipicolinate synthase (DHDPS)
   L-Aspartate 4-semialdehyde + Pyruvate → 2,3-Dihydrodipicolinate + 2 H2O + H+  (cytosol)
   Genes: NODE_580_length_1890_cov_1_245450_2

7. Dihydrodipicolinate reductase (NADPH) (DHDPRy), EC 1.3.1.26
   2,3-Dihydrodipicolinate + H+ + NADPH → NADP+ + 2,3,4,5-Tetrahydrodipicolinate  (cytosol)

8. Homoserine kinase (HSK), EC 2.7.1.39
   ATP + L-Homoserine → ADP + H+ + O-Phospho-L-homoserine  (cytosol)
   Genes: NODE_289_length_2347_cov_1_046256_2

9. Threonine synthase (THRS), EC 4.2.3.1
   H2O + O-Phospho-L-homoserine → Phosphate + L-Threonine  (cytosol)
   Genes: NODE_289_length_2347_cov_1_046256_1

10. L-allo-Threonine Aldolase (THRA2)
   L-Allo-threonine → Acetaldehyde + Glycine  (cytosol)

Genes: NODE_954_length_1504_cov_2_072179_1, NODE_178_length_2717_cov_0_858333_2, NODE_997_length_1426_cov_1_192735_1, NODE_183_length_2704_cov_1_361249_2, NODE_99_length_3272_cov_1_381221_2, NODE_215_length_2593_cov_1_870827_3, NODE_580_length_1890_cov_1_245450_2, NODE_289_length_2347_cov_1_046256_2, NODE_289_length_2347_cov_1_046256_1